VYCS01-draft (chinnyy/Gapseq_sponge_MAGs): 2'-deoxy-alpha-D-ribose 1-phosphate degradation
Organism: an organism or community that the file does not name
4 reactions and 2 genes.

reaction | equation | compartment | EC | gene rule | PMID
rxn00171_c0: acetaldehyde:NAD+ oxidoreductase (CoA-acetylating) | NAD + Acetaldehyde + CoA <-> H+ + NADH + Acetyl-CoA | cytosol | 1.2.1.10 | contig_1_1021073_1020132 | -
rxn00778_c0: D-Ribose 1,5-phosphomutase | Ribose 1-phosphate <-> ribose-5-phosphate | cytosol | 5.4.2.2, 2.7.5.1 | contig_1_394421_393117 | -
rxn00869_c0: butanal:NAD+ oxidoreductase (CoA-acylating) | NAD + CoA + Butanal <-> H+ + NADH + Butyryl-CoA | cytosol | 1.2.1.10 | contig_1_1021073_1020132 | -
rxn15115_c0: D-Ribose 1,5-phosphomutase | Ribose 1-phosphate <-> alpha-D-Ribose 5-phosphate | cytosol | 5.4.2.2, 2.7.5.1 | contig_1_394421_393117 | -

Genes: contig_1_1021073_1020132, contig_1_394421_393117